598 (SBRG/Pseudomonas_putida_GEMs): Histidine metabolism
Organism: an organism or community that the file does not name
18 reactions and 22 genes.
The model file names no subsystems; reactions are grouped by the subsystem or pathway that their identifiers have in BiGG, VMH, KEGG or MetaCyc, so a group may be only a fragment of its pathway.

reaction | equation | compartment | EC | gene rule | PMID
PRPPS: phosphoribosylpyrophosphate synthetase | ATP + Alpha-D-Ribose 5-phosphate ⇌ AMP + H+ + 5-Phospho-alpha-D-ribose 1-diphosphate | cytosol | 2.7.6.1 | PP_0722 | -
ATPPRT: ATP phosphoribosyltransferase | ATP + 5-Phospho-alpha-D-ribose 1-diphosphate → Diphosphate + 1-(5-Phosphoribosyl)-ATP | cytosol | 2.4.2.17 | (PP_0965 and PP_4890) or 12633_00995 | -
PRATPP: phosphoribosyl ATP pyrophosphatase | H2O + 1-(5-Phosphoribosyl)-ATP → H+ + Diphosphate + 1-(5-Phosphoribosyl)-AMP | cytosol | 3.6.1.31 | PP_5015 or 12633_05137 | -
PRAMPC: phosphoribosyl AMP cyclohydrolase | H2O + 1-(5-Phosphoribosyl)-AMP → 1-(5-Phosphoribosyl)-5-[(5-phosphoribosylamino)methylideneamino]imidazole-4-carboxamide | cytosol | 3.5.4.19 | 12633_05136 | -
PRMICI: 1 5 phosphoribosyl 5 5 phosphoribosylamino methylideneamino imidazole 4 carboxamide isomerase | 1-(5-Phosphoribosyl)-5-[(5-phosphoribosylamino)methylideneamino]imidazole-4-carboxamide ⇌ 5-[(5-phospho-1-deoxyribulos-1-ylamino)methylideneamino]-1-(5-phosphoribosyl)imidazole-4-carboxamide | cytosol | 5.3.1.16 | 12633_00322 | -
IG3PS: Imidazole glycerol 3 phosphate synthase | L-Glutamine + 5-[(5-phospho-1-deoxyribulos-1-ylamino)methylideneamino]-1-(5-phosphoribosyl)imidazole-4-carboxamide → 5-Amino-1-(5-Phospho-D-ribosyl)imidazole-4-carboxamide + D-erythro-1-(Imidazol-4-yl)glycerol 3-phosphate + L-Glutamate + H+ | cytosol | 2.4.2.-, 4.1.3.-, 4.3.2. | PP_0293 and PP_0290 | -
IGPDH: imidazoleglycerol phosphate dehydratase | D-erythro-1-(Imidazol-4-yl)glycerol 3-phosphate → H2O + 3-(Imidazol-4-yl)-2-oxopropyl phosphate | cytosol | 4.2.1.19 | PP_0289 | -
HSTPT: histidinol phosphate transaminase | L-Glutamate + 3-(Imidazol-4-yl)-2-oxopropyl phosphate → 2-Oxoglutarate + L-Histidinol phosphate | cytosol | 2.6.1.9 | PP_0967 | -
HISTP: histidinol phosphatase | H2O + L-Histidinol phosphate → L-Histidinol + Phosphate | cytosol | 3.1.3.15 | PP_0059 | -
HISTD: histidinol dehydrogenase | H2O + L-Histidinol + 2 Nicotinamide adenine dinucleotide → 3 H+ + L-Histidine + 2 Nicotinamide adenine dinucleotide - reduced | cytosol | 1.1.1.23 | PP_0966 or 12633_00996 | -
HISDr: histidase | L-Histidine → Ammonium + Urocanate | cytosol | 4.3.1.3 | PP_5032 | -
URCN: urocanase | H2O + Urocanate → 4-Imidazolone-5-propanoate | cytosol | 4.2.1.49 | PP_5033 | -
IZPN: imidazolonepropionase | 4-Imidazolone-5-propanoate + H2O → N-Formimidoyl-L-glutamate + H+ | cytosol | 3.5.2.7 | 12633_05152 | -
FORGLUIH2: N formimino L glutamate inimohydrolase | N-Formimidoyl-L-glutamate + H2O + H+ → N-Formyl-L-glutamate + Ammonium | cytosol | 3.5.3.13 | PP_5036 | -
NFORGLUAH2: N Formyl L glutamate amidohydrolase | N-Formyl-L-glutamate + H2O → Formate + L-Glutamate | cytosol | 3.5.1.68 | PP_5029 | -
HDH: Histidinol dehydrogenase, cytosol | H2O + L-Histidinol + 2 Nicotinamide adenine dinucleotide → 3 H+ + L-Histidine + 2 Nicotinamide adenine dinucleotide - reduced | cytosol | 1.1.1.23 | PP_0966 | -
PRICIh: 1-(5-phosphoribosyl)-5-[(5-phosphoribosylamino)methylideneamino]imidazole-4-carboxamide isomerase, | 1-(5-Phosphoribosyl)-5-[(5-phosphoribosylamino)methylideneamino]imidazole-4-carboxamide → 5-[(5-phospho-1-deoxyribulos-1-ylamino)methylideneamino]-1-(5-phosphoribosyl)imidazole-4-carboxamide | cytosol | 5.3.1.16 | PP_0293 | -
PRACHh: Phosphoribosyl-AMP cyclohydrolase, | H2O + 1-(5-Phosphoribosyl)-AMP → 1-(5-Phosphoribosyl)-5-[(5-phosphoribosylamino)methylideneamino]imidazole-4-carboxamide | cytosol | 3.5.4.19 | PP_3320 or hisI [PP_5014] | -